Transport, extracellular in an organism or community that the file does not name
Subsystem of P2_F11 (Mvgnu/glyclact), a genome-scale metabolic model of an organism or community that the file does not name. It holds 22 reactions and 27 genes.
The model file names no subsystems; reactions are grouped by the subsystem or pathway that their identifiers have in BiGG, VMH, KEGG or MetaCyc, so a group may be only a fragment of its pathway.

- Acetaldehyde [extracellular space] ⇌ Acetaldehyde [cytosol]. Acetaldehyde reversible transport, spontaneous (no gene).
- N-Acetyl-D-mannosamine [extracellular space] + Phosphoenolpyruvate [cytosol] → N-Acetyl-D-mannosamine 6-phosphate [cytosol] + Pyruvate [cytosol]. N-acetyl-D-mannosamine transport via PTS, encoded by PLHLHKII_02171 or PLHLHKII_03679.
- Benzoate [extracellular space] ⇌ Benzoate [cytosol]. Benzoate transport (diffusion), spontaneous (no gene).
- Choline [extracellular space] + H+ [extracellular space] → Choline [cytosol] + H+ [cytosol]. Choline transport via proton symport, encoded by PLHLHKII_00402.
- L-Cysteine [extracellular space] + H+ [extracellular space] → L-Cysteine [cytosol] + H+ [cytosol]. L cysteine reversible transport via proton symport, encoded by PLHLHKII_00568.
- Deoxyadenosine [extracellular space] + H+ [extracellular space] → Deoxyadenosine [cytosol] + H+ [cytosol]. Deoxyadenosine transport in via proton symport, encoded by PLHLHKII_00474.
- Deoxycytidine [extracellular space] + H+ [extracellular space] → Deoxycytidine [cytosol] + H+ [cytosol]. Deoxycytidine transport in via proton symport, encoded by PLHLHKII_00474.
- ATP [cytosol] + Deoxyribose [extracellular space] + H2O [cytosol] → ADP [cytosol] + Deoxyribose [cytosol] + H+ [cytosol] + Phosphate [cytosol]. Deoxyribose transport via ABC system, encoded by PLHLHKII_01609 and PLHLHKII_03964 and PLHLHKII_03965 and PLHLHKII_04334.
- Deoxyuridine [extracellular space] + H+ [extracellular space] → Deoxyuridine [cytosol] + H+ [cytosol]. Deoxyuridine transport in via proton symport, encoded by PLHLHKII_00474.
- H+ [extracellular space] + D-Lactate [extracellular space] → H+ [cytosol] + D-Lactate [cytosol]. D lactate transport via proton symport, encoded by PLHLHKII_03435.
- Fe2+ [extracellular space] → Fe2+ [cytosol]. Iron  II  transport, encoded by PLHLHKII_02099 or PLHLHKII_03691.
- N-Formimidoyl-L-glutamate [cytosol] ⇌ N-Formimidoyl-L-glutamate [extracellular space]. Transport of N-Formimidoyl-L-Glutamate, no gene assigned.
- D-Fructose [extracellular space] + Phosphoenolpyruvate [cytosol] → D-Fructose 6-phosphate [cytosol] + Pyruvate [cytosol]. Fructose transport via PEP:Pyr PTS (f6p generating), encoded by PLHLHKII_02048 or PLHLHKII_04185 or PLHLHKII_04198 or (PLHLHKII_00933 and PLHLHKII_00934) or (PLHLHKII_02048 and PLHLHKII_04199) or (PLHLHKII_02045 and PLHLHKII_02046 and PLHLHKII_02047) or (PLHLHKII_02048 and PLHLHKII_03321 and PLHLHKII_03322 and PLHLHKII_03323).
- D-Glucose [extracellular space] + H+ [extracellular space] → D-Glucose [cytosol] + H+ [cytosol]. D-glucose transport in via proton symport, encoded by PLHLHKII_04181.
- Guanine [extracellular space] ⇌ Guanine [cytosol]. Guanine transport, encoded by PLHLHKII_01423.
- H2O [extracellular space] ⇌ H2O [cytosol]. H2O transport via diffusion, spontaneous (no gene).
- Phenylacetaldehyde [cytosol] ⇌ Phenylacetaldehyde [extracellular space]. Phenylacetaldehyde transport  extracellular, no gene assigned.
- H+ [extracellular space] + Spermidine [cytosol] → H+ [cytosol] + Spermidine [extracellular space]. Spermidine transport in via proton antiport, encoded by PLHLHKII_01480.
- Thymine [extracellular space] ⇌ Thymine [cytosol]. Thymine reversible transport via facilated diffusion, encoded by PLHLHKII_01423.
- Uracil [extracellular space] ⇌ Uracil [cytosol]. Uracil transport via facilated diffusion, encoded by PLHLHKII_01423.
- H+ [extracellular space] + Uridine [extracellular space] → H+ [cytosol] + Uridine [cytosol]. Uridine transport in via proton symport, encoded by PLHLHKII_00474.
- D-Xylose [extracellular space] ⇌ D-Xylose [cytosol]. D xylose reversible transport, encoded by PLHLHKII_02048 and PLHLHKII_03321.